Xenobiotics metabolism in Homo sapiens
Subsystem of blankName (saracardoso/Metabolic_Models), a genome-scale metabolic model of Homo sapiens. It holds 122 reactions and 98 genes.

- benzo[a]pyrene + H+ + NADPH + O2 → benzo[a]pyrene-9,10-oxide + H2O + NADP+ in the cytosol. MAR06992 (EC 1.14.14.1), encoded by CYP3A43 or CYP3A5 or CYP2C18 or CYP1B1 or CYP2C9 or CYP2C8 or CYP1A1 or CYP3A4 or CYP3A7 or CYP2C19 or CYP3A7-CYP3A51P. KEGG R07079; MetaNetX MNXR110787.
- benzo[a]pyrene-9,10-oxide → 9-hydroxybenzo[a]pyrene in the cytosol. MAR06997, no gene assigned. KEGG R07086; MetaNetX MNXR110794.
- 9-hydroxybenzo[a]pyrene + H+ + NADPH + O2 → 9-hydroxybenzo[a]pyrene-4,5-oxide + H2O + NADP+ in the cytosol. MAR07000 (EC 1.14.14.1), encoded by CYP3A43 or CYP3A5 or CYP2C18 or CYP1B1 or CYP2C9 or CYP2C8 or CYP1A1 or CYP3A4 or CYP3A7 or CYP2C19 or CYP3A7-CYP3A51P. KEGG R07087; MetaNetX MNXR110795.
- benzo[a]pyrene + H+ + NADPH + O2 → benzo[a]pyrene-7,8-oxide + H2O + NADP+ in the cytosol. MAR06993 (EC 1.14.14.1), encoded by CYP3A43 or CYP3A5 or CYP2C18 or CYP1B1 or CYP2C9 or CYP2C8 or CYP1A1 or CYP3A4 or CYP3A7 or CYP2C19 or CYP3A7-CYP3A51P. KEGG R07080; MetaNetX MNXR110788.
- benzo[a]pyrene-7,8-oxide + H2O ⇌ benzo[a]pyrene-7,8-diol in the cytosol. MAR06996 (EC 3.3.2.9), encoded by EPHX1. KEGG R07082; MetaNetX MNXR110790.
- benzo[a]pyrene-7,8-diol + GSH + H+ → 7,8-dihydro-7-hydroxy-8-S-glutathionyl-benzo[a]pyrene + H2O in the cytosol. MAR06998 (EC 2.5.1.18), encoded by MGST1 or GSTO2 or GSTP1 or MGST2 or GSTT2 or GSTM1 or GSTM5 or GSTM3 or MGST3 or GSTO1 or GSTM4 or GSTA4 or GSTA3 or GSTA5 or GSTK1 or GSTM2 or GSTA1 or GSTA2. KEGG R07084; MetaNetX MNXR110792.
- benzo[a]pyrene-7,8-diol + H+ + NADPH + O2 → benzo[a]pyrene-7,8-dihydrodiol-9,10-oxide + H2O + NADP+ in the cytosol. MAR06999 (EC 1.14.14.1), encoded by CYP3A43 or CYP3A5 or CYP2C18 or CYP1B1 or CYP2C9 or CYP2C8 or CYP1A1 or CYP3A4 or CYP3A7 or CYP2C19 or CYP3A7-CYP3A51P. KEGG R07085; MetaNetX MNXR110793.
- benzo[a]pyrene + H+ + NADPH + O2 → benzo[a]pyrene-4,5-oxide + H2O + NADP+ in the cytosol. MAR06994 (EC 1.14.14.1), encoded by CYP3A43 or CYP3A5 or CYP2C18 or CYP1B1 or CYP2C9 or CYP2C8 or CYP1A1 or CYP3A4 or CYP3A7 or CYP2C19 or CYP3A7-CYP3A51P. KEGG R07081; MetaNetX MNXR110789.
- 4,5-dihydro-4-hydroxy-5-S-glutathionyl-benzo[a]pyrene ⇌ benzo[a]pyrene-4,5-oxide + GSH + H+ in the cytosol. MAR06995 (EC 2.5.1.18), encoded by MGST1 or GSTO2 or GSTP1 or MGST2 or GSTT2 or GSTM1 or GSTM5 or GSTM3 or MGST3 or GSTO1 or GSTM4 or GSTA4 or GSTA3 or GSTA5 or GSTK1 or GSTM2 or GSTA1 or GSTA2. KEGG R07083; MetaNetX MNXR110791.
- (1R,2S)-naphthalene 1,2-oxide + GSH → (1R)-hydroxy-(2R)-glutathionyl-1,2-dihydronaphthalene + H+ in the cytosol. MAR07003 (EC 2.5.1.18), encoded by MGST1 or GSTO2 or GSTP1 or MGST2 or GSTT2 or GSTM1 or GSTM5 or GSTM3 or MGST3 or GSTO1 or GSTM4 or GSTA4 or GSTA3 or GSTA5 or GSTK1 or GSTM2 or GSTA1 or GSTA2. KEGG R07002; MetaNetX MNXR110715.
- (1S,2R)-naphthalene 1,2-oxide + GSH → (1S)-hydroxy-(2S)-glutathionyl-1,2-dihydronaphthalene + H+ in the cytosol. MAR07013 (EC 2.5.1.18), encoded by MGST1 or GSTO2 or GSTP1 or MGST2 or GSTT2 or GSTM1 or GSTM5 or GSTM3 or MGST3 or GSTO1 or GSTM4 or GSTA4 or GSTA3 or GSTA5 or GSTK1 or GSTM2 or GSTA1 or GSTA2. KEGG R07004; MetaNetX MNXR110717.
- aflatoxin B1-exo-8,9-epoxide + GSH + H+ → aflatoxin B1-exo-8,9-epoxide-GSH in the cytosol. MAR07022 (EC 2.5.1.18), encoded by MGST1 or GSTO2 or GSTP1 or MGST2 or GSTT2 or GSTM1 or GSTM5 or GSTM3 or MGST3 or GSTO1 or GSTM4 or GSTA4 or GSTA3 or GSTA5 or GSTK1 or GSTM2 or GSTA1 or GSTA2. KEGG R09409; MetaNetX MNXR112833.
- GSH + trichloroethene → hydrochloride + S-(1,2-dichlorovinyl)glutathione in the cytosol. MAR07029 (EC 2.5.1.18), encoded by MGST1 or GSTO2 or GSTP1 or MGST2 or GSTT2 or GSTM1 or GSTM5 or GSTM3 or MGST3 or GSTO1 or GSTM4 or GSTA4 or GSTA3 or GSTA5 or GSTK1 or GSTM2 or GSTA1 or GSTA2. KEGG R07100; MetaNetX MNXR110808.
- bromobenzene-3,4-oxide + GSH + H+ → 3,4-dihydro-3-hydroxy-4-S-glutathionyl bromobenzene in the cytosol. MAR07041 (EC 2.5.1.18), encoded by MGST1 or GSTO2 or GSTP1 or MGST2 or GSTT2 or GSTM1 or GSTM5 or GSTM3 or MGST3 or GSTO1 or GSTM4 or GSTA4 or GSTA3 or GSTA5 or GSTK1 or GSTM2 or GSTA1 or GSTA2. KEGG R07069; MetaNetX MNXR110777.
- bromobenzene-2,3-oxide + GSH + H+ → 2,3-dihydro-2-S-glutathionyl-3-hydroxy bromobenzene in the cytosol. MAR07050 (EC 2.5.1.18), encoded by MGST1 or GSTO2 or GSTP1 or MGST2 or GSTT2 or GSTM1 or GSTM5 or GSTM3 or MGST3 or GSTO1 or GSTM4 or GSTA4 or GSTA3 or GSTA5 or GSTK1 or GSTM2 or GSTA1 or GSTA2. KEGG R07070; MetaNetX MNXR110778.
- 1-nitronaphthalene-5,6-oxide + GSH + H+ → 1-nitro-5-hydroxy-6-glutathionyl-5,6-dihydronaphthalene in the cytosol. MAR07079 (EC 2.5.1.18), encoded by MGST1 or GSTO2 or GSTP1 or MGST2 or GSTT2 or GSTM1 or GSTM5 or GSTM3 or MGST3 or GSTO1 or GSTM4 or GSTA4 or GSTA3 or GSTA5 or GSTK1 or GSTM2 or GSTA1 or GSTA2. KEGG R07025; MetaNetX MNXR110737.
- 1-nitronaphthalene-5,6-oxide + GSH + H+ → 1-nitro-5-glutathionyl-6-hydroxy-5,6-dihydronaphthalene in the cytosol. MAR07080 (EC 2.5.1.18), encoded by MGST1 or GSTO2 or GSTP1 or MGST2 or GSTT2 or GSTM1 or GSTM5 or GSTM3 or MGST3 or GSTO1 or GSTM4 or GSTA4 or GSTA3 or GSTA5 or GSTK1 or GSTM2 or GSTA1 or GSTA2. KEGG R07026; MetaNetX MNXR110738.
- 1-nitronaphthalene-7,8-oxide + GSH + H+ → 1-nitro-7-hydroxy-8-glutathionyl-7,8-dihydronaphthalene in the cytosol. MAR07083 (EC 2.5.1.18), encoded by MGST1 or GSTO2 or GSTP1 or MGST2 or GSTT2 or GSTM1 or GSTM5 or GSTM3 or MGST3 or GSTO1 or GSTM4 or GSTA4 or GSTA3 or GSTA5 or GSTK1 or GSTM2 or GSTA1 or GSTA2. KEGG R07023; MetaNetX MNXR110735.
- 1-nitronaphthalene-7,8-oxide + GSH + H+ → 1-nitro-7-glutathionyl-8-hydroxy-7,8-dihydronaphthalene in the cytosol. MAR07084 (EC 2.5.1.18), encoded by MGST1 or GSTO2 or GSTP1 or MGST2 or GSTT2 or GSTM1 or GSTM5 or GSTM3 or MGST3 or GSTO1 or GSTM4 or GSTA4 or GSTA3 or GSTA5 or GSTK1 or GSTM2 or GSTA1 or GSTA2. KEGG R07024; MetaNetX MNXR110736.
- 2,2-dichloroacetaldehyde + GSH + H+ → S-(2,2-dichloro-1-hydroxy)ethyl glutathione in the cytosol. MAR07089 (EC 2.5.1.18), encoded by MGST1 or GSTO2 or GSTP1 or MGST2 or GSTT2 or GSTM1 or GSTM5 or GSTM3 or MGST3 or GSTO1 or GSTM4 or GSTA4 or GSTA3 or GSTA5 or GSTK1 or GSTM2 or GSTA1 or GSTA2. KEGG R07091; MetaNetX MNXR110799.
- 2-bromoacetaldehyde + GSH → 2 H+ + hydrobromic acid + S-(formylmethyl)glutathione in the cytosol. MAR07100 (EC 2.5.1.18), encoded by MGST1 or GSTO2 or GSTP1 or MGST2 or GSTT2 or GSTM1 or GSTM5 or GSTM3 or MGST3 or GSTO1 or GSTM4 or GSTA4 or GSTA3 or GSTA5 or GSTK1 or GSTM2 or GSTA1 or GSTA2. KEGG R07116; MetaNetX MNXR110824. Closed in the default model.
- 3 H+ + S-(formylmethyl)glutathione → S-(2-hydroxyethyl)glutathione in the cytosol. MAR07106, no gene assigned. KEGG R07120; MetaNetX MNXR110828. Closed in the default model.
- 1,2-dibromoethane + GSH → glutathione episulfonium ion + 2 H+ + 2 hydrobromic acid in the cytosol. MAR07103, encoded by MGST1 or GSTO2 or GSTP1 or MGST2 or GSTT2 or GSTT2B or GSTM1 or GSTM5 or GSTM3 or MGST3 or GSTO1 or GSTM4 or GSTA4 or GSTA3 or GSTA5 or GSTK1 or GSTM2 or GSTA1 or GSTA2. KEGG R07113; MetaNetX MNXR110821.
- glutathione episulfonium ion + H2O → S-(2-hydroxyethyl)glutathione in the cytosol. MAR07104, no gene assigned. KEGG R07117; MetaNetX MNXR110825.
- H+ + NADPH + naphthalene + O2 → (1R,2S)-naphthalene 1,2-oxide + H2O + NADP+ in the cytosol. MAR07001 (EC 1.14.14.1), encoded by CYP3A43 or CYP3A5 or CYP2C18 or CYP1B1 or CYP2C9 or CYP2C8 or CYP1A1 or CYP3A4 or CYP3A7 or CYP2C19 or CYP3A7-CYP3A51P. KEGG R07000; MetaNetX MNXR110713. Closed in the default model.
- (1R,2S)-naphthalene 1,2-oxide + H2O → 1,2-dihydronaphthalene-1,2-diol in the cytosol. MAR07004 (EC 3.3.2.9), encoded by EPHX1. KEGG R07013; MetaNetX MNXR110726.
- 1,2-dihydronaphthalene-1,2-diol + NADP+ → H+ + NADPH + naphthalene-1,2-diol in the cytosol. MAR07005 (EC 1.3.1.20), encoded by DHDH or AKR1C2 or AKR1C1 or AKR1C3 or AKR1C4. KEGG R07015; MetaNetX MNXR97389.
- naphthalene-1,2-diol → 1,2-naphthoquinone + 2 H+ in the cytosol. MAR07006, no gene assigned. KEGG R07017; MetaNetX MNXR110729.
- 1,2-dihydronaphthalene-1,2-diol + H+ + NADPH + O2 → 1,2-dihydroxy-3,4-epoxy-1,2,3,4-tetrahydronaphthalene + H2O + NADP+ in the cytosol. MAR07007, no gene assigned. KEGG R07016; MetaNetX MNXR110728.
- (1R,2S)-naphthalene 1,2-oxide → 1-naphthol in the cytosol. MAR07008, no gene assigned. KEGG R07009; MetaNetX MNXR110722.
- 1-naphthol + H+ + NADPH + O2 → 1,4-dihydroxynaphthalene + H2O + NADP+ in the cytosol. MAR07009, no gene assigned. KEGG R07018; MetaNetX MNXR110730.
- 1,4-dihydroxynaphthalene → 1,4-naphthoquinone + 2 H+ in the cytosol. MAR07010, no gene assigned. KEGG R07019; MetaNetX MNXR110731.
- (1R,2S)-naphthalene 1,2-oxide → 2-naphthol in the cytosol. MAR07011, no gene assigned. KEGG R07011; MetaNetX MNXR110724. Closed in the default model.
- 2-naphthol + H+ + NADPH + O2 → H2O + NADP+ + naphthalene-1,2-diol in the cytosol. MAR07012, no gene assigned. KEGG R07020; MetaNetX MNXR110732. Closed in the default model.
- H+ + NADPH + naphthalene + O2 → (1S,2R)-naphthalene 1,2-oxide + H2O + NADP+ in the cytosol. MAR07002 (EC 1.14.14.1), encoded by CYP3A43 or CYP3A5 or CYP2C18 or CYP1B1 or CYP2C9 or CYP2C8 or CYP1A1 or CYP3A4 or CYP3A7 or CYP2C19 or CYP3A7-CYP3A51P. KEGG R07001; MetaNetX MNXR110714.
- (1S,2R)-naphthalene 1,2-oxide + H2O → 1,2-dihydronaphthalene-1,2-diol in the cytosol. MAR07014 (EC 3.3.2.9), encoded by EPHX1. KEGG R07014; MetaNetX MNXR110727. Closed in the default model.
- (1S,2R)-naphthalene 1,2-oxide → 1-naphthol in the cytosol. MAR07015, no gene assigned. KEGG R07010; MetaNetX MNXR110723. Closed in the default model.
- (1S,2R)-naphthalene 1,2-oxide → 2-naphthol in the cytosol. MAR07016, no gene assigned. KEGG R07012; MetaNetX MNXR110725. Closed in the default model.
- aflatoxin B1 + H+ + NADPH + O2 → aflatoxin Q1 + H2O + NADP+ in the cytosol. MAR07017 (EC 1.14.14.1), encoded by CYP3A43 or CYP3A5 or CYP2C18 or CYP1B1 or CYP2C9 or CYP2C8 or CYP1A1 or CYP3A4 or CYP3A7 or CYP2C19. KEGG R09404; MetaNetX MNXR112828.
- aflatoxin B1 + H+ + NADPH + O2 → aflatoxin M1 + H2O + NADP+ in the cytosol. MAR07018 (EC 1.14.14.1), encoded by CYP1A2. KEGG R09405; MetaNetX MNXR112829.
- aflatoxin M1 + H+ + NADPH + O2 ⇌ aflatoxin M1-8,9-epoxide + H2O + NADP+ in the cytosol. MAR07019 (EC 1.14.14.1), encoded by CYP3A43 or CYP3A5 or CYP2C18 or CYP1B1 or CYP2C9 or CYP2C8 or CYP1A1 or CYP3A4 or CYP3A7 or CYP2C19. KEGG R09406; MetaNetX MNXR112830.
- aflatoxin B1 + H+ + NADPH + O2 → aflatoxin B1-endo-8,9-epoxide + H2O + NADP+ in the cytosol. MAR07020 (EC 1.14.14.1), encoded by CYP1A2. KEGG R09407; MetaNetX MNXR112831.
- aflatoxin B1 + H+ + NADPH + O2 → aflatoxin B1-exo-8,9-epoxide + H2O + NADP+ in the cytosol. MAR07021 (EC 1.14.14.1), encoded by CYP3A43 or CYP3A5 or CYP2C18 or CYP1B1 or CYP2C9 or CYP2C8 or CYP1A1 or CYP3A4 or CYP3A7 or CYP2C19 or CYP3A7-CYP3A51P. KEGG R09408; MetaNetX MNXR112832. Closed in the default model.
- aflatoxin B1-exo-8,9-epoxide + H2O → aflatoxin B1 diol in the cytosol. MAR07023 (EC 3.3.2.9), encoded by EPHX1. KEGG R09410; MetaNetX MNXR112834.
- aflatoxin B1 diol → aflatoxin B1 dialdehyde + H+ in the cytosol. MAR07024, no gene assigned. KEGG R09411; MetaNetX MNXR112835.
- aflatoxin B1 dialdehyde + 2 H+ → 1,2,3,4-tetrahydro-alpha,7-dihydroxy-beta-(hydroxymethyl)-9-methoxy-3,4-dioxocyclopenta[c][1]benzopyran-6-propanal in the cytosol. MAR07025 (EC 1.1.1.11), encoded by AKR7A2 or AKR7A3. KEGG R09412; MetaNetX MNXR112836.
- 1,2,3,4-tetrahydro-alpha,7-dihydroxy-beta-(hydroxymethyl)-9-methoxy-3,4-dioxocyclopenta[c][1]benzopyran-6-propanal + 3 H+ → 6-[2,3-dihydroxy-1-(hydroxymethyl)propyl]-1,2-dihydro-7-hydroxy-9-methoxy-cyclopenta[c][1]benzopyran-3,4-dione in the cytosol. MAR07026 (EC 1.1.1.11), encoded by AKR7A2 or AKR7A3. KEGG R09414; MetaNetX MNXR112838.
- aflatoxin B1 dialdehyde + 2 H+ → alpha-(1,2-dihydroxyethyl)-1,2,3,4-tetrahydro-7-hydroxy-9-methoxy-3,4-dioxocyclopenta[c][1]benzopyran-6-acetaldehyde in the cytosol. MAR07027 (EC 1.1.1.11), encoded by AKR7A2 or AKR7A3. KEGG R09413; MetaNetX MNXR112837. Closed in the default model.
- alpha-(1,2-dihydroxyethyl)-1,2,3,4-tetrahydro-7-hydroxy-9-methoxy-3,4-dioxocyclopenta[c][1]benzopyran-6-acetaldehyde + 3 H+ → 6-[2,3-dihydroxy-1-(hydroxymethyl)propyl]-1,2-dihydro-7-hydroxy-9-methoxy-cyclopenta[c][1]benzopyran-3,4-dione in the cytosol. MAR07028 (EC 1.1.1.11), encoded by AKR7A2 or AKR7A3. KEGG R09415; MetaNetX MNXR112839. Closed in the default model.
- H+ + NADPH + O2 + trichloroethene → H2O + NADP+ + TAG epoxide in the cytosol. MAR07030 (EC 1.14.14.1), encoded by CYP3A43 or CYP3A5 or CYP2C18 or CYP1B1 or CYP2C9 or CYP2C8 or CYP1A1 or CYP3A4 or CYP3A7 or CYP2C19 or CYP3A7-CYP3A51P. KEGG R07098; MetaNetX MNXR110806.
- TAG epoxide → dichloroacetyl chloride in the cytosol. MAR07031, no gene assigned. KEGG R07102; MetaNetX MNXR110810.
- dichloroacetyl chloride + 2 NADPH + O2 → chloride + dichloroacetate + H2O + 2 NADP+ in the cytosol. MAR07032, no gene assigned. KEGG R07103; MetaNetX MNXR110811.
- H+ + NADPH + O2 + trichloroethene → chloral + H2O + NADP+ in the cytosol. MAR07033 (EC 1.14.14.1), encoded by CYP3A43 or CYP3A5 or CYP2C18 or CYP1B1 or CYP2C9 or CYP2C8 or CYP1A1 or CYP3A4 or CYP3A7 or CYP2C19 or CYP3A7-CYP3A51P. KEGG R07099; MetaNetX MNXR110807.
- chloral + H2O → chloral hydrate in the cytosol. MAR07034, no gene assigned. KEGG R07101; MetaNetX MNXR110809.
- chloral hydrate + NAD+ → 2 H+ + NADH + trichloroacetate in the cytosol. MAR07035 (EC 1.2.1.5), encoded by ALDH3B1 or ALDH3A1 or ALDH3B2 or ALDH1A3. KEGG R07104; MetaNetX MNXR110812. Closed in the default model.
- NADPH + trichloroacetate → chloride + dichloroacetate + NADP+ in the cytosol. MAR07037, no gene assigned. KEGG R07123; MetaNetX MNXR110830. Closed in the default model.
- chloral hydrate + H+ + NADH → H2O + NAD+ + trichloroethanol in the cytosol. MAR07038 (EC 1.1.1.1), encoded by ADHFE1 or ADH6 or ADH1A or ADH7 or ADH1B or ADH5 or ADH4 or ADH1C. KEGG R07105; MetaNetX MNXR110813.
- H+ + 2 NADPH + 2 O2 + trichloroethanol → 3 H2O + 2 NADP+ + trichloroacetate in the cytosol. MAR07036 (EC 1.14.14.1), encoded by CYP3A43 or CYP3A5 or CYP2C18 or CYP1B1 or CYP2C9 or CYP2C8 or CYP1A1 or CYP3A4 or CYP3A7 or CYP2C19 or CYP3A7-CYP3A51P. KEGG R07107; MetaNetX MNXR110815. Closed in the default model.
- trichloroethanol + UDP-glucuronate → H+ + trichloroethanol glucuronide + UDP in the cytosol. MAR07039 (EC 2.4.1.17), encoded by UGT2B10 or UGT2A3 or UGT2B28 or UGT3A1 or UGT2B4 or UGT1A6 or UGT3A2 or UGT2B7 or UGT2A1 or UGT2B15 or UGT2B17 or UGT2B11 or UGT1A5 or UGT1A9 or UGT1A1 or UGT1A8 or UGT1A10 or UGT1A3 or UGT1A7 or UGT1A4. KEGG R07106; MetaNetX MNXR110814.
- bromobenzene + H+ + NADPH + O2 → bromobenzene-3,4-oxide + H2O + NADP+ in the cytosol. MAR07040 (EC 1.14.14.1), encoded by CYP3A43 or CYP3A5 or CYP2C18 or CYP1B1 or CYP2C9 or CYP2C8 or CYP1A1 or CYP3A4 or CYP3A7 or CYP2C19 or CYP3A7-CYP3A51P. KEGG R07066; MetaNetX MNXR110774.
- bromobenzene-3,4-oxide + H2O → bromobenzene-3,4-dihydrodiol in the cytosol. MAR07042 (EC 3.3.2.9), encoded by EPHX1. KEGG R07071; MetaNetX MNXR110779.
- bromobenzene-3,4-dihydrodiol → 4-bromocatechol + 2 H+ in the cytosol. MAR07047, no gene assigned. KEGG R07078; MetaNetX MNXR110786.
- 4-bromocatechol → 4-bromo-3,5-cyclohexadiene-1,2-dione + 2 H+ in the cytosol. MAR07046, no gene assigned. KEGG R07077; MetaNetX MNXR110785.
- bromobenzene-3,4-oxide → 4-bromophenol in the cytosol. MAR07043, no gene assigned. KEGG R07073; MetaNetX MNXR110781. Closed in the default model.
- 4-bromophenol + H+ + NADPH + O2 → 4-bromophenol-2,3-epoxide + H2O + NADP+ in the cytosol. MAR07044 (EC 1.14.14.1), encoded by CYP2E1. KEGG R07075; MetaNetX MNXR110783. Closed in the default model.
- 4-bromophenol-2,3-epoxide → 4-bromocatechol in the cytosol. MAR07045, no gene assigned. KEGG R07076; MetaNetX MNXR110784. Closed in the default model.
- bromobenzene + H+ + NADPH + O2 ⇌ bromobenzene-2,3-oxide + H2O + NADP+ in the cytosol. MAR07048 (EC 1.14.14.1), encoded by CYP3A43 or CYP3A5 or CYP2C18 or CYP1B1 or CYP2C9 or CYP2C8 or CYP1A1 or CYP3A4 or CYP3A7 or CYP2C19 or CYP3A7-CYP3A51P. KEGG R07068; MetaNetX MNXR110776.
- 2-bromophenol ⇌ bromobenzene-2,3-oxide in the cytosol. MAR07049, no gene assigned. KEGG R07074; MetaNetX MNXR110782.
- 7,12-dimethylbenz[a]anthracene + H+ + NADPH + O2 → 1a,11b-dihydro-4,9-dimethylbenz[a]anthra[3,4-b]oxirene + H2O + NADP+ in the cytosol. MAR07052 (EC 1.14.14.1), encoded by CYP1B1. KEGG R09416; MetaNetX MNXR112840.
- 1a,11b-dihydro-4,9-dimethylbenz[a]anthra[3,4-b]oxirene + H2O → trans-3,4-dihydro-3,4-dihydroxy-7,12-dimethylbenz[a]anthracene in the cytosol. MAR07055 (EC 3.3.2.9), encoded by EPHX1. KEGG R09417; MetaNetX MNXR112841.
- H+ + NADPH + O2 + trans-3,4-dihydro-3,4-dihydroxy-7,12-dimethylbenz[a]anthracene → (1aalpha,2beta,3alpha,11calpha)-1a,2,3,11c-tetrahydro-6,11-dimethylbenzo[6,7]phenanthro[3,4-b]oxirene-2,3-diol + H2O + NADP+ in the cytosol. MAR07056 (EC 1.14.14.1), encoded by CYP3A43 or CYP3A5 or CYP2C18 or CYP1B1 or CYP2C9 or CYP2C8 or CYP1A1 or CYP3A4 or CYP3A7 or CYP2C19 or CYP3A7-CYP3A51P. KEGG R09418; MetaNetX MNXR112842.
- 7,12-dimethylbenz[a]anthracene + H+ + NADPH + O2 → 7-hydroxymethyl-12-methylbenz[a]anthracene + H2O + NADP+ in the cytosol. MAR07053 (EC 1.14.14.1), encoded by CYP3A43 or CYP3A5 or CYP2C18 or CYP1B1 or CYP2C9 or CYP2C8 or CYP1A1 or CYP3A4 or CYP3A7 or CYP2C19. KEGG R09441; MetaNetX MNXR112864.
- 7-hydroxymethyl-12-methylbenz[a]anthracene + PAPS → 7-hydroxymethyl-12-methylbenz[a]anthracene sulfate + PAP in the cytosol. MAR07057 (EC 2.8.2.14), encoded by SULT2A1. KEGG R09444; MetaNetX MNXR112867.
- 7,12-dimethylbenz[a]anthracene + H+ + NADPH + O2 → 7,12-dimethylbenz[a]anthracene 5,6-oxide + H2O + NADP+ in the cytosol. MAR07054 (EC 1.14.14.1), encoded by CYP3A43 or CYP3A5 or CYP2C18 or CYP1B1 or CYP2C9 or CYP2C8 or CYP1A1 or CYP3A4 or CYP3A7 or CYP2C19 or CYP3A7-CYP3A51P. KEGG R09442; MetaNetX MNXR112865.
- 7,12-dimethylbenz[a]anthracene 5,6-oxide + H2O → trans-5,6-dihydro-5,6-dihydroxy-7,12-dimethylbenz[a]anthracene in the cytosol. MAR07058 (EC 3.3.2.9), encoded by EPHX1. KEGG R09443; MetaNetX MNXR112866.
- 4-(n-nitrosomethylamino)-1-(3-pyridyl)-1-butanone + H+ + NADPH → 4-(methylnitrosamino)-1-(3-pyridyl)-1-butanol + NADP+ in the cytosol. MAR07059 (EC 1.1.1.146, 1.1.1.184, 1.3.1.20), encoded by DHDH or HSD11B1 or AKR1C2 or CBR1 or CBR3 or AKR1C1 or AKR1C3 or AKR1C4. KEGG R09420; MetaNetX MNXR112844.
- 4-(methylnitrosamino)-1-(3-pyridyl)-1-butanol + H+ + NADPH + O2 → 1-(methylnitrosoamino)-4-(3-pyridinyl)-1,4-butanediol + H2O + NADP+ in the cytosol. MAR07063, encoded by CYP2A13. KEGG R09424; MetaNetX MNXR112848.
- 1-(methylnitrosoamino)-4-(3-pyridinyl)-1,4-butanediol → 5-(3-pyridyl)-2-hydroxytetrahydrofuran + N-nitrosomethanamine in the cytosol. MAR07073, no gene assigned. KEGG R09434; MetaNetX MNXR112858.
- 5-(3-pyridyl)-2-hydroxytetrahydrofuran + NADPH + O2 → gamma-hydroxy-3-pyridinebutanoate + H2O + NADP+ in the cytosol. MAR07074, no gene assigned. KEGG R09439; MetaNetX MNXR112862.
- 4-(methylnitrosamino)-1-(3-pyridyl)-1-butanol + H+ + NADPH + O2 → alpha-[3-[(hydroxymethyl)nitrosoamino]propyl]-3-pyridinemethanol + H2O + NADP+ in the cytosol. MAR07064, encoded by CYP2A13. KEGG R09425; MetaNetX MNXR112849. Closed in the default model.
- alpha-[3-[(hydroxymethyl)nitrosoamino]propyl]-3-pyridinemethanol → alpha-[3-(nitrosoamino)propyl]-3-pyridinemethanol + formaldehyde in the cytosol. MAR07077, no gene assigned. KEGG R09432; MetaNetX MNXR112856. Closed in the default model.
- alpha-[3-(nitrosoamino)propyl]-3-pyridinemethanol → 1-(3-pyridinyl)-1,4-butanediol + nitrogen in the cytosol. MAR07075, no gene assigned. KEGG R09436; MetaNetX MNXR112860. Closed in the default model.
- 1-(3-pyridinyl)-1,4-butanediol + NADPH + O2 → gamma-hydroxy-3-pyridinebutanoate + 2 H+ + H2O + NADP+ in the cytosol. MAR07076, no gene assigned. KEGG R09440; MetaNetX MNXR112863. Closed in the default model.
- 4-(methylnitrosamino)-1-(3-pyridyl)-1-butanol + UDP-glucuronate → 4-(methylnitrosamino)-1-(3-pyridyl)-1-butanol glucuronide + UDP in the cytosol. MAR07065 (EC 2.4.1.17), encoded by UGT2B10 or UGT2A3 or UGT2B28 or UGT3A1 or UGT2B4 or UGT1A6 or UGT3A2 or UGT2B7 or UGT2A1 or UGT2B15 or UGT2B17 or UGT2B11 or UGT1A5 or UGT1A9 or UGT1A1 or UGT1A8 or UGT1A10 or UGT1A3 or UGT1A7 or UGT1A4. KEGG R09426; MetaNetX MNXR112850.
- 4-(methylnitrosamino)-1-(3-pyridyl)-1-butanol + UDP-glucuronate → NNAL-N-glucuronide + UDP in the cytosol. MAR07066 (EC 2.4.1.17), encoded by UGT2B10 or UGT2A3 or UGT2B28 or UGT3A1 or UGT2B4 or UGT1A6 or UGT3A2 or UGT2B7 or UGT2A1 or UGT2B15 or UGT2B17 or UGT2B11 or UGT1A5 or UGT1A9 or UGT1A1 or UGT1A8 or UGT1A10 or UGT1A3 or UGT1A7 or UGT1A4. KEGG R09427; MetaNetX MNXR112851.
- 4-(methylnitrosamino)-1-(3-pyridyl)-1-butanol + H+ + NADPH + O2 → 4-(methylnitrosamino)-1-(3-pyridyl-N-oxide)-1-butanol + H2O + NADP+ in the cytosol. MAR07067, no gene assigned. KEGG R09430; MetaNetX MNXR112854.
- 4-(n-nitrosomethylamino)-1-(3-pyridyl)-1-butanone + H+ + NADPH + O2 → 4-[(hydroxymethyl)nitrosoamino]-1-(3-pyridinyl)-1-butanone + H2O + NADP+ in the cytosol. MAR07060 (EC 1.14.14.1), encoded by CYP3A43 or CYP3A5 or CYP2C18 or CYP1B1 or CYP2C9 or CYP2C8 or CYP1A1 or CYP3A4 or CYP3A7 or CYP2C19 or CYP3A7-CYP3A51P. KEGG R09421; MetaNetX MNXR112845.
- 4-[(hydroxymethyl)nitrosoamino]-1-(3-pyridinyl)-1-butanone → 4-(nitrosoamino)-1-(3-pyridinyl)-1-butanone + formaldehyde in the cytosol. MAR07068, no gene assigned. KEGG R09431; MetaNetX MNXR112855.
- 4-(nitrosoamino)-1-(3-pyridinyl)-1-butanone → 4-hydroxy-1-(3-pyridinyl)-1-butanone + nitrogen in the cytosol. MAR07069, no gene assigned. KEGG R09435; MetaNetX MNXR112859.
- 4-hydroxy-1-(3-pyridinyl)-1-butanone + NADPH + O2 → 3-succinoylpyridine + H+ + H2O + NADP+ in the cytosol. MAR07070, no gene assigned. KEGG R09438; MetaNetX MNXR112861.
- 4-(n-nitrosomethylamino)-1-(3-pyridyl)-1-butanone + H+ + NADPH + O2 → 4-hydroxy-4-(methylnitrosoamino)-1-(3-pyridinyl)-1-butanone + H2O + NADP+ in the cytosol. MAR07061 (EC 1.14.14.1), encoded by CYP2D6 or CYP2E1 or CYP2A13 or CYP2A7 or CYP2A6. KEGG R09423; MetaNetX MNXR112847. Closed in the default model.
- 4-hydroxy-4-(methylnitrosoamino)-1-(3-pyridinyl)-1-butanone → 4-oxo-1-(3-pyridyl)-1-butanone + N-nitrosomethanamine in the cytosol. MAR07071, no gene assigned. KEGG R09433; MetaNetX MNXR112857. Closed in the default model.
- 4-oxo-1-(3-pyridyl)-1-butanone + H+ + NADPH + O2 → 3-succinoylpyridine + H2O + NADP+ in the cytosol. MAR07072, no gene assigned. KEGG R09437. Closed in the default model.
- 4-(n-nitrosomethylamino)-1-(3-pyridyl)-1-butanone + H+ + NADPH + O2 → 4-(methylnitrosamino)-1-(1-oxido-3-pyridinyl)-1-butanone + H2O + NADP+ in the cytosol. MAR07062, no gene assigned. KEGG R09429; MetaNetX MNXR112853.
- 1-nitronaphthalene + 2 H+ + NADPH + O2 → 1-nitronaphthalene-5,6-oxide + H2O + NADP+ in the cytosol. MAR07078 (EC 1.14.14.1), encoded by CYP3A43 or CYP3A5 or CYP2C18 or CYP1B1 or CYP2C9 or CYP2C8 or CYP1A1 or CYP3A4 or CYP3A7 or CYP2C19 or CYP3A7-CYP3A51P. KEGG R07022; MetaNetX MNXR110734.
- 1-nitronaphthalene-5,6-oxide + H2O → 1-nitro-5,6-dihydroxy-dihydronaphthalene in the cytosol. MAR07081 (EC 3.3.2.9), encoded by EPHX1. KEGG R07027; MetaNetX MNXR110739.
- 1-nitronaphthalene + 2 H+ + NADPH + O2 → 1-nitronaphthalene-7,8-oxide + H2O + NADP+ in the cytosol. MAR07082 (EC 1.14.14.1), encoded by CYP3A43 or CYP3A5 or CYP2C18 or CYP1B1 or CYP2C9 or CYP2C8 or CYP1A1 or CYP3A4 or CYP3A7 or CYP2C19 or CYP3A7-CYP3A51P. KEGG R07021; MetaNetX MNXR110733.
- 1-nitronaphthalene + 3 H+ → 1-nitrosonaphthalene + H2O in the cytosol. MAR07085, no gene assigned. KEGG R07028; MetaNetX MNXR110740.
- 1-nitrosonaphthalene + 2 H+ → N-hydroxy-1-aminonaphthalene in the cytosol. MAR07086, no gene assigned. KEGG R07029; MetaNetX MNXR110741.
- 2 H+ + N-hydroxy-1-aminonaphthalene → 1-naphthylamine + H2O in the cytosol. MAR07087, no gene assigned. KEGG R07030; MetaNetX MNXR110742.
- 1,1-dichloroethylene + H+ + NADPH + O2 → 2,2-dichloroacetaldehyde + H2O + NADP+ in the cytosol. MAR07088 (EC 1.14.14.1), encoded by CYP3A43 or CYP3A5 or CYP2C18 or CYP1B1 or CYP2C9 or CYP2C8 or CYP1A1 or CYP3A4 or CYP3A7 or CYP2C19 or CYP3A7-CYP3A51P. KEGG R07088; MetaNetX MNXR110796.
- 2,2-dichloroacetaldehyde + H2O → 2,2-dichloro-1,1-ethanediol in the cytosol. MAR07090, no gene assigned. KEGG R07095; MetaNetX MNXR110803.
- 1,2-dibromoethane + NADPH + O2 → 2-bromoacetaldehyde + H2O + hydrobromic acid + NADP+ in the cytosol. MAR07099 (EC 1.14.14.1), encoded by CYP2E1. KEGG R07112; MetaNetX MNXR110820. Closed in the default model.
- PAPS + PNP → 4-nitrophenyl-sulfate + H+ + PAP in the cytosol. MAR07688 (EC 2.8.2.1), encoded by SULT1A1 or SULT1A2 or SULT1A4 or SULT1A3. MetaNetX MNXR95042. Closed in the default model.
- debrisoquin + H+ + NADPH + O2 → 4-hydroxy-debrisoquine + H2O + NADP+ in the cytosol. MAR08032 (EC 1.14.13.-), encoded by CYP2C9 or CYP2C19. MetaNetX MNXR102280.
- H+ + NADPH + O2 + PNP → 4-nitrocatechol + H2O + NADP+ in the cytosol. MAR08034 (EC 1.14.13.-), encoded by CYP2E1. MetaNetX MNXR102281. Closed in the default model.
- H+ + lauric acid + NADPH + O2 → 12-hydroxydodecanoic acid + H2O + NADP+ in the cytosol. MAR08036 (EC 1.14.15.3), encoded by CYP4A22 or CYP4A11. MetaNetX MNXR99233. Closed in the default model.
- H+ + myristic acid + NADPH + O2 → 14-hydroxytetradecanoic acid + H2O + NADP+ in the cytosol. MAR08037 (EC 1.14.15.3), encoded by CYP4A22 or CYP4A11. MetaNetX MNXR99236. Closed in the default model.
- H+ + NADPH + O2 + palmitate → 16-hydroxyhexadecanoic acid + H2O + NADP+ in the cytosol. MAR08038 (EC 1.14.15.3), encoded by CYP4A22 or CYP4A11. KEGG R09451; MetaNetX MNXR99233.
- coumarin + H+ + NADPH + O2 → H2O + NADP+ + umbelliferone in the cytosol. MAR08040 (EC 1.14.14.1), encoded by CYP2A13 or CYP2A7 or CYP2A6. MetaNetX MNXR102272. Closed in the default model.
- antipyrine + H+ + NADPH + 0.5 O2 → edaravone + methanol + NADP+ in the cytosol. MAR08043 (EC 1.14.14.1), encoded by CYP2C18. MetaNetX MNXR102273.
- H+ + NADPH + O2 + omeprazole → 5-hydroxy-omeprazole + H2O + NADP+ in the cytosol. MAR08046 (EC 1.14.13.-), encoded by CYP2C19. MetaNetX MNXR102274.
- H+ + NADPH + O2 + paclitaxel → 6-hydroxypaclitaxel + H2O + NADP+ in the cytosol. MAR08049 (EC 1.14.14.1), encoded by CYP2C8. MetaNetX MNXR102275. Closed in the default model.
- H+ + NADPH + O2 + tolbutamide → 4-hydroxy-tolbutamide + H2O + NADP+ in the cytosol. MAR08052 (EC 1.14.13.-), encoded by CYP2C9. MetaNetX MNXR102276. Closed in the default model.
- H+ + NADPH + nifedipine + O2 → H2O + hydroxy-nifedipine + NADP+ in the cytosol. MAR08055 (EC 1.14.13.32), encoded by CYP3A4. MetaNetX MNXR102284. Closed in the default model.
- ebastine + H+ + NADPH + O2 → H2O + hydroxylated-ebastine + NADP+ in the endoplasmic reticulum. MAR08059 (EC 1.14.14.1), encoded by CYP4F12. MetaNetX MNXR102292.
- H+ + limonene + NADPH + O2 → (-)-trans-carveol + H2O + NADP+ in the cytosol. MAR08596 (EC 1.14.13.80), encoded by CYP2C9 or CYP2C19. MetaNetX MNXR102277.
- H+ + limonene + NADPH + O2 → H2O + NADP+ + perillyl alcohol in the cytosol. MAR08598, encoded by CYP2C9 or CYP2C19. MetaNetX MNXR102278. Closed in the default model.
- (+)-alpha-pinene + H+ + NADPH + O2 → alpha-pinene-oxide + H2O + NADP+ in the cytosol. MAR08601, encoded by CYP2C9 or CYP2C19. MetaNetX MNXR102279. Closed in the default model.
- 4-nitrophenyl-phosphate + H2O → Pi + PNP in the extracellular. MAR09569 (EC 3.1.3.1, 3.1.3.2, 3.1.3.41), encoded by ALDH3B1 or ACP3 or ACP5 or ACP2 or ACP4 or ACP1 or PXYLP1 or ALPL or ACP6 or ALPP or ALPG or ALPI or ALDH1A3. PMID 11797369, 1730777, 388794. KEGG R03024; MetaNetX MNXR105353, MNXR107896. Closed in the default model.
Boundary reactions, extracellular, both ways: lovastatin-hydroxyacid form.
Boundary reactions, extracellular, closed by default: pitavastatin-M13.